Organism: Homo sapiens
Location: Cytoplasm; Golgi apparatus
General function: Involved in ARF GTPase activator activity
Specific function: GTPase-activating protein (GAP) for the ADP ribosylation factor 1 (ARF1). Involved in membrane trafficking and /or vesicle transport. Promotes hydrolysis of the ARF1-bound GTP and thus, is required for the dissociation of coat proteins from Golgi-derived membranes and vesicles, a prerequisite for vesicle's fusion with target compartment. Probably regulates ARF1-mediated transport via its interaction with the KDELR proteins and RNP24. Overexpression induces the redistribution of the entire Golgi complex to the endoplasmic reticulum, as when ARF1 is deactivated. Its activity is stimulated by phosphoinosides and inhibited by phosphatidylcholine
Domains: ArfGap (PF01412)

Associated metabolites
Guanosine triphosphate; PC(16:0/16:0); PC(18:1(9Z)/18:1(9Z)); PC(14:0/14:0); PC(14:0/14:1(9Z)); PC(14:0/15:0); PC(14:0/16:0); PC(14:0/16:1(9Z)); PC(14:0/18:0); PC(14:0/18:1(11Z)); PC(14:0/18:1(9Z)); PC(14:0/18:2(9Z,12Z)); PC(14:0/18:3(6Z,9Z,12Z)); PC(14:0/18:3(9Z,12Z,15Z)); PC(14:0/18:4(6Z,9Z,12Z,15Z)); PC(14:0/20:0); PC(14:0/20:1(11Z)); PC(14:0/20:2(11Z,14Z)); PC(14:0/20:3(5Z,8Z,11Z)); PC(14:0/20:3(8Z,11Z,14Z)); PC(14:0/20:4(5Z,8Z,11Z,14Z)); PC(14:0/20:4(8Z,11Z,14Z,17Z)); PC(14:0/20:5(5Z,8Z,11Z,14Z,17Z)); PC(14:0/22:0); PC(14:0/22:1(13Z)); PC(14:0/22:2(13Z,16Z)); PC(14:0/22:4(7Z,10Z,13Z,16Z)); PC(14:0/22:5(4Z,7Z,10Z,13Z,16Z)); PC(14:0/22:5(7Z,10Z,13Z,16Z,19Z)); PC(14:0/22:6(4Z,7Z,10Z,13Z,16Z,19Z)); PC(14:0/24:0); PC(14:0/24:1(15Z)); PC(14:0/P-16:0); PC(14:0/P-18:0); PC(14:0/P-18:1(11Z)); PC(14:0/P-18:1(9Z)); PC(14:1(9Z)/14:0); PC(14:1(9Z)/14:1(9Z)); PC(14:1(9Z)/15:0); PC(14:1(9Z)/16:0); PC(14:1(9Z)/16:1(9Z)); PC(14:1(9Z)/18:0); PC(14:1(9Z)/18:1(11Z)); PC(14:1(9Z)/18:1(9Z)); PC(14:1(9Z)/18:2(9Z,12Z)); PC(14:1(9Z)/18:3(6Z,9Z,12Z)); PC(14:1(9Z)/18:3(9Z,12Z,15Z)); PC(14:1(9Z)/18:4(6Z,9Z,12Z,15Z)); PC(14:1(9Z)/20:0); PC(14:1(9Z)/20:1(11Z)); PC(14:1(9Z)/20:2(11Z,14Z)); PC(14:1(9Z)/20:3(5Z,8Z,11Z)); PC(14:1(9Z)/20:3(8Z,11Z,14Z)); PC(14:1(9Z)/20:4(5Z,8Z,11Z,14Z)); PC(14:1(9Z)/20:4(8Z,11Z,14Z,17Z)); PC(14:1(9Z)/20:5(5Z,8Z,11Z,14Z,17Z)); PC(14:1(9Z)/22:0); PC(14:1(9Z)/22:1(13Z)); PC(14:1(9Z)/22:2(13Z,16Z)); PC(14:1(9Z)/22:4(7Z,10Z,13Z,16Z)); PC(14:1(9Z)/22:5(4Z,7Z,10Z,13Z,16Z)); PC(14:1(9Z)/22:5(7Z,10Z,13Z,16Z,19Z)); PC(14:1(9Z)/22:6(4Z,7Z,10Z,13Z,16Z,19Z)); PC(14:1(9Z)/24:0); PC(14:1(9Z)/24:1(15Z)); PC(14:1(9Z)/P-16:0); PC(14:1(9Z)/P-18:0); PC(14:1(9Z)/P-18:1(11Z)); PC(14:1(9Z)/P-18:1(9Z)); PC(15:0/14:0); PC(15:0/14:1(9Z)); PC(15:0/15:0); PC(15:0/16:0); PC(15:0/16:1(9Z)); PC(15:0/18:0); PC(15:0/18:1(11Z)); PC(15:0/18:1(9Z)); PC(15:0/18:2(9Z,12Z)); PC(15:0/18:3(6Z,9Z,12Z)); PC(15:0/18:3(9Z,12Z,15Z)); PC(15:0/18:4(6Z,9Z,12Z,15Z)); PC(15:0/20:0); PC(15:0/20:1(11Z)); PC(15:0/20:2(11Z,14Z)); PC(15:0/20:3(5Z,8Z,11Z)); PC(15:0/20:3(8Z,11Z,14Z)); PC(15:0/20:4(5Z,8Z,11Z,14Z)); PC(15:0/20:4(8Z,11Z,14Z,17Z)); PC(15:0/20:5(5Z,8Z,11Z,14Z,17Z)); PC(15:0/22:1(13Z)); PC(15:0/22:0); PC(15:0/22:2(13Z,16Z)); PC(15:0/22:4(7Z,10Z,13Z,16Z)); PC(15:0/22:5(4Z,7Z,10Z,13Z,16Z)); PC(15:0/22:5(7Z,10Z,13Z,16Z,19Z)); PC(15:0/22:6(4Z,7Z,10Z,13Z,16Z,19Z)); PC(15:0/24:0); PC(15:0/24:1(15Z)); PC(15:0/P-16:0); PC(15:0/P-18:0); PC(15:0/P-18:1(11Z)); PC(15:0/P-18:1(9Z)); PC(16:0/14:0); PC(16:0/14:1(9Z)); PC(16:0/15:0); PC(16:0/16:1(9Z)); PC(16:0/18:0); PC(16:0/18:1(11Z)); PC(16:0/18:1(9Z)); PC(16:0/18:2(9Z,12Z)); PC(16:0/18:3(6Z,9Z,12Z)); PC(16:0/18:3(9Z,12Z,15Z)); PC(16:0/18:4(6Z,9Z,12Z,15Z)); PC(16:0/20:0); PC(16:0/20:1(11Z)); PC(16:0/20:2(11Z,14Z)); PC(16:0/20:3(5Z,8Z,11Z)); PC(16:0/20:3(8Z,11Z,14Z)); PC(16:0/20:4(5Z,8Z,11Z,14Z)); PC(16:0/20:4(8Z,11Z,14Z,17Z)); PC(16:0/20:5(5Z,8Z,11Z,14Z,17Z)); PC(16:0/22:0); PC(16:0/22:1(13Z)); PC(16:0/22:2(13Z,16Z)); PC(16:0/22:4(7Z,10Z,13Z,16Z)); PC(16:0/22:5(4Z,7Z,10Z,13Z,16Z)); PC(16:0/22:5(7Z,10Z,13Z,16Z,19Z)); PC(16:0/22:6(4Z,7Z,10Z,13Z,16Z,19Z)); PC(16:0/24:0); PC(16:0/24:1(15Z)); PC(16:0/P-16:0); PC(16:0/P-18:0); PC(16:0/P-18:1(11Z)); PC(16:0/P-18:1(9Z)); PC(16:1(9Z)/14:0); PC(16:1(9Z)/14:1(9Z)); PC(16:1(9Z)/15:0); PC(16:1(9Z)/16:0); PC(16:1(9Z)/16:1(9Z)); PC(16:1(9Z)/18:0); PC(16:1(9Z)/18:1(11Z)); PC(16:1(9Z)/18:1(9Z)); PC(16:1(9Z)/18:2(9Z,12Z)); PC(16:1(9Z)/18:3(6Z,9Z,12Z)); PC(16:1(9Z)/18:3(9Z,12Z,15Z)); PC(16:1(9Z)/18:4(6Z,9Z,12Z,15Z)); PC(16:1(9Z)/20:0); PC(16:1(9Z)/20:1(11Z)); PC(16:1(9Z)/20:2(11Z,14Z)); PC(16:1(9Z)/20:3(5Z,8Z,11Z)); PC(16:1(9Z)/20:3(8Z,11Z,14Z)); PC(16:1(9Z)/20:4(5Z,8Z,11Z,14Z)); PC(16:1(9Z)/20:4(8Z,11Z,14Z,17Z)); PC(16:1(9Z)/20:5(5Z,8Z,11Z,14Z,17Z)); PC(16:1(9Z)/22:0); PC(16:1(9Z)/22:1(13Z)); PC(16:1(9Z)/22:2(13Z,16Z)); PC(16:1(9Z)/22:4(7Z,10Z,13Z,16Z)); PC(16:1(9Z)/22:5(4Z,7Z,10Z,13Z,16Z)); PC(16:1(9Z)/22:6(4Z,7Z,10Z,13Z,16Z,19Z)); PC(16:1(9Z)/22:5(7Z,10Z,13Z,16Z,19Z)); PC(16:1(9Z)/24:0); PC(16:1(9Z)/24:1(15Z)); PC(16:1(9Z)/P-16:0); PC(16:1(9Z)/P-18:0); PC(16:1(9Z)/P-18:1(11Z)); PC(16:1(9Z)/P-18:1(9Z)); PC(18:0/14:0); PC(18:0/14:1(9Z)); PC(18:0/15:0); PC(18:0/16:0); PC(18:0/16:1(9Z)); PC(18:0/18:0); PC(18:0/18:1(11Z)); PC(18:0/18:1(9Z)); PC(18:0/18:2(9Z,12Z)); PC(18:0/18:3(6Z,9Z,12Z)); PC(18:0/18:3(9Z,12Z,15Z)); PC(18:0/18:4(6Z,9Z,12Z,15Z)); PC(18:0/20:0); PC(18:0/20:1(11Z)); PC(18:0/20:2(11Z,14Z)); PC(18:0/20:3(5Z,8Z,11Z)); PC(18:0/20:3(8Z,11Z,14Z)); PC(18:0/20:4(5Z,8Z,11Z,14Z)); PC(18:0/20:4(8Z,11Z,14Z,17Z)); PC(18:0/20:5(5Z,8Z,11Z,14Z,17Z)); PC(18:0/22:0); PC(18:0/22:1(13Z)); PC(18:0/22:2(13Z,16Z)); PC(18:0/22:4(7Z,10Z,13Z,16Z)); PC(18:0/22:5(4Z,7Z,10Z,13Z,16Z)); PC(18:0/22:5(7Z,10Z,13Z,16Z,19Z)); PC(18:0/22:6(4Z,7Z,10Z,13Z,16Z,19Z)); PC(18:0/24:0); PC(18:0/24:1(15Z)); PC(18:0/P-16:0); PC(18:0/P-18:0); PC(18:0/P-18:1(11Z)); PC(18:0/P-18:1(9Z)); PC(18:1(11Z)/14:0); PC(18:1(11Z)/14:1(9Z)); PC(18:1(11Z)/15:0); PC(18:1(11Z)/16:0); PC(18:1(11Z)/16:1(9Z)); PC(18:1(11Z)/18:0); PC(18:1(11Z)/18:1(11Z)); PC(18:1(11Z)/18:1(9Z)); PC(18:1(11Z)/18:2(9Z,12Z)); PC(18:1(11Z)/18:3(6Z,9Z,12Z)); PC(18:1(11Z)/18:3(9Z,12Z,15Z)); PC(18:1(11Z)/18:4(6Z,9Z,12Z,15Z)); PC(18:1(11Z)/20:0); PC(18:1(11Z)/20:1(11Z)); PC(18:1(11Z)/20:2(11Z,14Z)); PC(18:1(11Z)/20:3(5Z,8Z,11Z)); PC(18:1(11Z)/20:3(8Z,11Z,14Z)); PC(18:1(11Z)/20:4(5Z,8Z,11Z,14Z)); PC(18:1(11Z)/20:4(8Z,11Z,14Z,17Z)); PC(18:1(11Z)/20:5(5Z,8Z,11Z,14Z,17Z)); PC(18:1(11Z)/22:0); PC(18:1(11Z)/22:1(13Z)); PC(18:1(11Z)/22:2(13Z,16Z)); PC(18:1(11Z)/22:4(7Z,10Z,13Z,16Z)); PC(18:1(11Z)/22:5(4Z,7Z,10Z,13Z,16Z)); PC(18:1(11Z)/22:5(7Z,10Z,13Z,16Z,19Z)); PC(18:1(11Z)/22:6(4Z,7Z,10Z,13Z,16Z,19Z)); PC(18:1(11Z)/24:0); PC(18:1(11Z)/24:1(15Z)); PC(18:1(11Z)/P-16:0); PC(18:1(11Z)/P-18:0); PC(18:1(11Z)/P-18:1(11Z)); PC(18:1(11Z)/P-18:1(9Z)); PC(18:1(9Z)/14:0); PC(18:1(9Z)/14:1(9Z)); PC(18:1(9Z)/15:0); PC(18:1(9Z)/16:0); PC(18:1(9Z)/16:1(9Z)); PC(18:1(9Z)/18:0); PC(18:1(9Z)/18:1(11Z)); PC(18:1(9Z)/18:2(9Z,12Z)); PC(18:1(9Z)/18:3(6Z,9Z,12Z)); PC(18:1(9Z)/18:3(9Z,12Z,15Z)); PC(18:1(9Z)/18:4(6Z,9Z,12Z,15Z)); PC(18:1(9Z)/20:0); PC(18:1(9Z)/20:1(11Z)); PC(18:1(9Z)/20:2(11Z,14Z)); PC(18:1(9Z)/20:3(5Z,8Z,11Z)); PC(18:1(9Z)/20:3(8Z,11Z,14Z)); PC(18:1(9Z)/20:4(5Z,8Z,11Z,14Z)); PC(18:1(9Z)/20:4(8Z,11Z,14Z,17Z)); PC(18:1(9Z)/20:5(5Z,8Z,11Z,14Z,17Z)); PC(18:1(9Z)/22:0); PC(18:1(9Z)/22:1(13Z)); PC(18:1(9Z)/22:2(13Z,16Z)); PC(18:1(9Z)/22:4(7Z,10Z,13Z,16Z)); PC(18:1(9Z)/22:5(4Z,7Z,10Z,13Z,16Z)); PC(18:1(9Z)/22:5(7Z,10Z,13Z,16Z,19Z)); PC(18:1(9Z)/22:6(4Z,7Z,10Z,13Z,16Z,19Z)); PC(18:1(9Z)/24:0); PC(18:1(9Z)/24:1(15Z)); PC(18:1(9Z)/P-16:0); PC(18:1(9Z)/P-18:0); PC(18:1(9Z)/P-18:1(11Z)); PC(18:1(9Z)/P-18:1(9Z)); PC(18:2(9Z,12Z)/14:0); PC(18:2(9Z,12Z)/14:1(9Z)); PC(18:2(9Z,12Z)/15:0); PC(18:2(9Z,12Z)/16:0); PC(18:2(9Z,12Z)/16:1(9Z)); PC(18:2(9Z,12Z)/18:0); PC(18:2(9Z,12Z)/18:1(11Z)); PC(18:2(9Z,12Z)/18:1(9Z)); PC(18:2(9Z,12Z)/18:2(9Z,12Z)); PC(18:2(9Z,12Z)/20:3(5Z,8Z,11Z)); PC(18:2(9Z,12Z)/18:3(6Z,9Z,12Z)); PC(18:2(9Z,12Z)/18:3(9Z,12Z,15Z)); PC(18:2(9Z,12Z)/18:4(6Z,9Z,12Z,15Z)); PC(18:2(9Z,12Z)/20:0); PC(18:2(9Z,12Z)/20:1(11Z)); PC(18:2(9Z,12Z)/20:2(11Z,14Z)); PC(18:2(9Z,12Z)/20:3(8Z,11Z,14Z)); PC(18:2(9Z,12Z)/20:4(5Z,8Z,11Z,14Z)); PC(18:2(9Z,12Z)/20:4(8Z,11Z,14Z,17Z)); PC(18:2(9Z,12Z)/20:5(5Z,8Z,11Z,14Z,17Z)); PC(18:2(9Z,12Z)/22:0); PC(18:2(9Z,12Z)/22:1(13Z)); PC(18:2(9Z,12Z)/22:2(13Z,16Z)); PC(18:2(9Z,12Z)/22:4(7Z,10Z,13Z,16Z)); PC(18:2(9Z,12Z)/22:5(4Z,7Z,10Z,13Z,16Z)); PC(18:2(9Z,12Z)/22:5(7Z,10Z,13Z,16Z,19Z)); PC(18:2(9Z,12Z)/22:6(4Z,7Z,10Z,13Z,16Z,19Z)); PC(18:2(9Z,12Z)/24:0); PC(18:2(9Z,12Z)/24:1(15Z)); PC(18:2(9Z,12Z)/P-16:0); PC(18:2(9Z,12Z)/P-18:0); PC(18:2(9Z,12Z)/P-18:1(11Z)); PC(18:2(9Z,12Z)/P-18:1(9Z)); PC(18:3(6Z,9Z,12Z)/14:0); PC(18:3(6Z,9Z,12Z)/14:1(9Z)); PC(18:3(6Z,9Z,12Z)/15:0); PC(18:3(6Z,9Z,12Z)/16:0); PC(18:3(6Z,9Z,12Z)/16:1(9Z)); PC(18:3(6Z,9Z,12Z)/18:0); PC(18:3(6Z,9Z,12Z)/18:1(11Z)); PC(18:3(6Z,9Z,12Z)/18:1(9Z)); PC(18:3(6Z,9Z,12Z)/18:2(9Z,12Z)); PC(18:3(6Z,9Z,12Z)/18:3(6Z,9Z,12Z)); PC(18:3(6Z,9Z,12Z)/18:3(9Z,12Z,15Z)); PC(18:3(6Z,9Z,12Z)/18:4(6Z,9Z,12Z,15Z)); PC(18:3(6Z,9Z,12Z)/20:0); PC(18:3(6Z,9Z,12Z)/20:1(11Z)); PC(18:3(6Z,9Z,12Z)/20:2(11Z,14Z)); PC(18:3(6Z,9Z,12Z)/20:3(5Z,8Z,11Z)); PC(18:3(6Z,9Z,12Z)/20:3(8Z,11Z,14Z)); PC(18:3(6Z,9Z,12Z)/20:4(5Z,8Z,11Z,14Z)); PC(18:3(6Z,9Z,12Z)/20:4(8Z,11Z,14Z,17Z)); PC(18:3(6Z,9Z,12Z)/20:5(5Z,8Z,11Z,14Z,17Z)); PC(18:3(6Z,9Z,12Z)/22:0); PC(18:3(6Z,9Z,12Z)/22:1(13Z)); PC(18:3(6Z,9Z,12Z)/22:2(13Z,16Z)); PC(18:3(6Z,9Z,12Z)/22:4(7Z,10Z,13Z,16Z)); PC(18:3(6Z,9Z,12Z)/22:5(4Z,7Z,10Z,13Z,16Z)); PC(18:3(6Z,9Z,12Z)/22:5(7Z,10Z,13Z,16Z,19Z)); PC(18:3(6Z,9Z,12Z)/22:6(4Z,7Z,10Z,13Z,16Z,19Z)); PC(18:3(6Z,9Z,12Z)/24:0); PC(18:3(6Z,9Z,12Z)/24:1(15Z)); PC(18:3(6Z,9Z,12Z)/P-16:0); PC(18:3(6Z,9Z,12Z)/P-18:0); PC(18:3(6Z,9Z,12Z)/P-18:1(11Z)); PC(18:3(6Z,9Z,12Z)/P-18:1(9Z)); PC(18:3(9Z,12Z,15Z)/14:0); PC(18:3(9Z,12Z,15Z)/14:1(9Z)); PC(18:3(9Z,12Z,15Z)/15:0); PC(18:3(9Z,12Z,15Z)/16:0); PC(18:3(9Z,12Z,15Z)/16:1(9Z)); PC(18:3(9Z,12Z,15Z)/18:0); PC(18:3(9Z,12Z,15Z)/18:1(11Z)); PC(18:3(9Z,12Z,15Z)/18:1(9Z)); PC(18:3(9Z,12Z,15Z)/18:2(9Z,12Z)); PC(18:3(9Z,12Z,15Z)/18:3(6Z,9Z,12Z)); PC(18:3(9Z,12Z,15Z)/18:3(9Z,12Z,15Z)); PC(18:3(9Z,12Z,15Z)/18:4(6Z,9Z,12Z,15Z)); PC(18:3(9Z,12Z,15Z)/20:0); PC(18:3(9Z,12Z,15Z)/20:1(11Z)); PC(18:3(9Z,12Z,15Z)/20:2(11Z,14Z)); PC(18:3(9Z,12Z,15Z)/20:3(5Z,8Z,11Z)); PC(18:3(9Z,12Z,15Z)/20:3(8Z,11Z,14Z)); PC(18:3(9Z,12Z,15Z)/20:4(5Z,8Z,11Z,14Z)); PC(18:3(9Z,12Z,15Z)/20:4(8Z,11Z,14Z,17Z)); PC(18:3(9Z,12Z,15Z)/20:5(5Z,8Z,11Z,14Z,17Z)); PC(18:3(9Z,12Z,15Z)/22:0); PC(18:3(9Z,12Z,15Z)/22:1(13Z)); PC(18:3(9Z,12Z,15Z)/22:2(13Z,16Z)); PC(18:3(9Z,12Z,15Z)/22:4(7Z,10Z,13Z,16Z)); PC(18:3(9Z,12Z,15Z)/22:5(4Z,7Z,10Z,13Z,16Z)); PC(18:3(9Z,12Z,15Z)/22:5(7Z,10Z,13Z,16Z,19Z)); PC(18:3(9Z,12Z,15Z)/22:6(4Z,7Z,10Z,13Z,16Z,19Z)); PC(18:3(9Z,12Z,15Z)/24:0); PC(18:3(9Z,12Z,15Z)/24:1(15Z)); PC(18:3(9Z,12Z,15Z)/P-16:0); PC(18:3(9Z,12Z,15Z)/P-18:0); PC(18:3(9Z,12Z,15Z)/P-18:1(11Z)); PC(18:3(9Z,12Z,15Z)/P-18:1(9Z)); PC(18:4(6Z,9Z,12Z,15Z)/14:0); PC(18:4(6Z,9Z,12Z,15Z)/14:1(9Z)); PC(18:4(6Z,9Z,12Z,15Z)/15:0); PC(18:4(6Z,9Z,12Z,15Z)/16:0); PC(18:4(6Z,9Z,12Z,15Z)/16:1(9Z)); PC(18:4(6Z,9Z,12Z,15Z)/18:0); PC(18:4(6Z,9Z,12Z,15Z)/18:1(11Z)); PC(18:4(6Z,9Z,12Z,15Z)/18:1(9Z)); PC(18:4(6Z,9Z,12Z,15Z)/18:2(9Z,12Z)); PC(18:4(6Z,9Z,12Z,15Z)/18:3(6Z,9Z,12Z)); PC(18:4(6Z,9Z,12Z,15Z)/18:3(9Z,12Z,15Z)); PC(18:4(6Z,9Z,12Z,15Z)/18:4(6Z,9Z,12Z,15Z)); PC(18:4(6Z,9Z,12Z,15Z)/20:0); PC(18:4(6Z,9Z,12Z,15Z)/20:1(11Z)); PC(18:4(6Z,9Z,12Z,15Z)/20:2(11Z,14Z)); PC(18:4(6Z,9Z,12Z,15Z)/20:3(5Z,8Z,11Z)); PC(18:4(6Z,9Z,12Z,15Z)/20:3(8Z,11Z,14Z)); PC(18:4(6Z,9Z,12Z,15Z)/20:4(5Z,8Z,11Z,14Z)); PC(18:4(6Z,9Z,12Z,15Z)/20:4(8Z,11Z,14Z,17Z)); PC(18:4(6Z,9Z,12Z,15Z)/20:5(5Z,8Z,11Z,14Z,17Z)); PC(18:4(6Z,9Z,12Z,15Z)/22:0); PC(18:4(6Z,9Z,12Z,15Z)/22:1(13Z)); PC(18:4(6Z,9Z,12Z,15Z)/22:2(13Z,16Z)); PC(18:4(6Z,9Z,12Z,15Z)/22:4(7Z,10Z,13Z,16Z)); PC(18:4(6Z,9Z,12Z,15Z)/22:5(4Z,7Z,10Z,13Z,16Z)); PC(18:4(6Z,9Z,12Z,15Z)/22:5(7Z,10Z,13Z,16Z,19Z)); PC(18:4(6Z,9Z,12Z,15Z)/22:6(4Z,7Z,10Z,13Z,16Z,19Z)); PC(18:4(6Z,9Z,12Z,15Z)/24:0); PC(18:4(6Z,9Z,12Z,15Z)/24:1(15Z)); PC(18:4(6Z,9Z,12Z,15Z)/P-16:0); PC(18:4(6Z,9Z,12Z,15Z)/P-18:0); PC(18:4(6Z,9Z,12Z,15Z)/P-18:1(11Z)); PC(18:4(6Z,9Z,12Z,15Z)/P-18:1(9Z)); PC(20:0/14:0); PC(20:0/14:1(9Z)); PC(20:0/15:0); PC(20:0/16:0); PC(20:0/16:1(9Z)); PC(20:0/18:0); PC(20:0/18:1(11Z)); PC(20:0/18:1(9Z)); PC(20:0/18:2(9Z,12Z)); PC(20:0/18:3(6Z,9Z,12Z)); PC(20:0/18:3(9Z,12Z,15Z)); PC(20:0/18:4(6Z,9Z,12Z,15Z)); PC(20:0/20:0); PC(20:0/20:1(11Z)); PC(20:0/20:2(11Z,14Z)); PC(20:0/20:3(5Z,8Z,11Z)); PC(20:0/20:3(8Z,11Z,14Z)); PC(20:0/20:4(5Z,8Z,11Z,14Z)); PC(20:0/20:4(8Z,11Z,14Z,17Z)); PC(20:0/20:5(5Z,8Z,11Z,14Z,17Z)); PC(20:0/22:0); PC(20:0/22:1(13Z)); PC(20:0/22:2(13Z,16Z)); PC(20:0/22:4(7Z,10Z,13Z,16Z)); PC(20:0/22:5(4Z,7Z,10Z,13Z,16Z)); PC(20:0/22:5(7Z,10Z,13Z,16Z,19Z)); PC(20:0/22:6(4Z,7Z,10Z,13Z,16Z,19Z)); PC(20:0/24:0); PC(20:0/24:1(15Z)); PC(20:0/P-16:0); PC(20:0/P-18:0); PC(20:0/P-18:1(11Z)); PC(20:0/P-18:1(9Z)); PC(20:1(11Z)/14:0); PC(20:1(11Z)/14:1(9Z)); PC(20:1(11Z)/15:0); PC(20:1(11Z)/16:0); PC(20:1(11Z)/16:1(9Z)); PC(20:1(11Z)/18:0); PC(20:1(11Z)/18:1(11Z)); PC(20:1(11Z)/18:1(9Z)); PC(20:1(11Z)/18:2(9Z,12Z)); PC(20:1(11Z)/18:3(6Z,9Z,12Z)); PC(20:1(11Z)/18:3(9Z,12Z,15Z)); PC(20:1(11Z)/18:4(6Z,9Z,12Z,15Z)); PC(20:1(11Z)/20:0); PC(20:1(11Z)/20:1(11Z)); PC(20:1(11Z)/20:2(11Z,14Z)); PC(20:1(11Z)/20:3(5Z,8Z,11Z)); PC(20:1(11Z)/20:3(8Z,11Z,14Z)); PC(20:1(11Z)/20:4(5Z,8Z,11Z,14Z)); PC(20:1(11Z)/20:4(8Z,11Z,14Z,17Z)); PC(20:1(11Z)/20:5(5Z,8Z,11Z,14Z,17Z)); PC(20:1(11Z)/22:0); PC(20:1(11Z)/22:1(13Z)); PC(20:1(11Z)/22:2(13Z,16Z)); PC(20:1(11Z)/22:4(7Z,10Z,13Z,16Z)); PC(20:1(11Z)/22:5(4Z,7Z,10Z,13Z,16Z)); PC(20:1(11Z)/22:5(7Z,10Z,13Z,16Z,19Z)); PC(20:1(11Z)/22:6(4Z,7Z,10Z,13Z,16Z,19Z)); PC(20:1(11Z)/24:0); PC(20:1(11Z)/24:1(15Z)); PC(20:1(11Z)/P-16:0); PC(20:1(11Z)/P-18:0); PC(20:1(11Z)/P-18:1(11Z)); PC(20:1(11Z)/P-18:1(9Z)); PC(20:2(11Z,14Z)/14:0); PC(20:2(11Z,14Z)/14:1(9Z)); PC(20:2(11Z,14Z)/15:0); PC(20:2(11Z,14Z)/16:0); PC(20:2(11Z,14Z)/16:1(9Z)); PC(20:2(11Z,14Z)/18:0); PC(20:2(11Z,14Z)/18:1(11Z)); PC(20:2(11Z,14Z)/18:1(9Z)); PC(20:2(11Z,14Z)/18:2(9Z,12Z)); PC(20:2(11Z,14Z)/18:3(6Z,9Z,12Z)); PC(20:2(11Z,14Z)/18:3(9Z,12Z,15Z)); PC(20:2(11Z,14Z)/18:4(6Z,9Z,12Z,15Z)); PC(20:2(11Z,14Z)/20:0); PC(20:2(11Z,14Z)/20:1(11Z)); PC(20:2(11Z,14Z)/20:2(11Z,14Z)); PC(20:2(11Z,14Z)/20:3(5Z,8Z,11Z)); PC(20:2(11Z,14Z)/20:3(8Z,11Z,14Z)); PC(20:2(11Z,14Z)/20:4(5Z,8Z,11Z,14Z)); PC(20:2(11Z,14Z)/20:4(8Z,11Z,14Z,17Z)); PC(20:2(11Z,14Z)/20:5(5Z,8Z,11Z,14Z,17Z)); PC(20:2(11Z,14Z)/22:0); PC(20:2(11Z,14Z)/22:1(13Z)); PC(20:2(11Z,14Z)/22:2(13Z,16Z)); PC(20:2(11Z,14Z)/22:4(7Z,10Z,13Z,16Z)); PC(20:2(11Z,14Z)/22:5(4Z,7Z,10Z,13Z,16Z)); PC(20:2(11Z,14Z)/22:5(7Z,10Z,13Z,16Z,19Z)); PC(20:2(11Z,14Z)/22:6(4Z,7Z,10Z,13Z,16Z,19Z)); PC(20:2(11Z,14Z)/24:0); PC(20:2(11Z,14Z)/24:1(15Z)); PC(20:2(11Z,14Z)/P-16:0); PC(20:2(11Z,14Z)/P-18:0); PC(20:2(11Z,14Z)/P-18:1(11Z)); PC(20:2(11Z,14Z)/P-18:1(9Z)); PC(20:3(5Z,8Z,11Z)/14:0); PC(20:3(5Z,8Z,11Z)/14:1(9Z)); PC(20:3(5Z,8Z,11Z)/15:0); PC(20:3(5Z,8Z,11Z)/16:0); PC(20:3(5Z,8Z,11Z)/16:1(9Z)); PC(20:3(5Z,8Z,11Z)/18:0); PC(20:3(5Z,8Z,11Z)/18:1(11Z)); PC(20:3(5Z,8Z,11Z)/18:1(9Z)); PC(20:3(5Z,8Z,11Z)/18:2(9Z,12Z)); PC(20:3(5Z,8Z,11Z)/18:3(6Z,9Z,12Z)); PC(20:3(5Z,8Z,11Z)/18:3(9Z,12Z,15Z)); PC(20:3(5Z,8Z,11Z)/18:4(6Z,9Z,12Z,15Z)); PC(20:3(5Z,8Z,11Z)/20:0); PC(20:3(5Z,8Z,11Z)/20:1(11Z)); PC(20:3(5Z,8Z,11Z)/20:2(11Z,14Z)); PC(20:3(5Z,8Z,11Z)/20:3(5Z,8Z,11Z)); PC(20:3(5Z,8Z,11Z)/20:3(8Z,11Z,14Z)); PC(20:3(5Z,8Z,11Z)/20:4(5Z,8Z,11Z,14Z)); PC(20:3(5Z,8Z,11Z)/20:4(8Z,11Z,14Z,17Z)); PC(20:3(5Z,8Z,11Z)/20:5(5Z,8Z,11Z,14Z,17Z)); PC(20:3(5Z,8Z,11Z)/22:0); PC(20:3(5Z,8Z,11Z)/22:1(13Z)); PC(20:3(5Z,8Z,11Z)/22:2(13Z,16Z)); PC(20:3(5Z,8Z,11Z)/22:4(7Z,10Z,13Z,16Z)); PC(20:3(5Z,8Z,11Z)/22:5(4Z,7Z,10Z,13Z,16Z)); PC(20:3(5Z,8Z,11Z)/22:5(7Z,10Z,13Z,16Z,19Z)); PC(20:3(5Z,8Z,11Z)/22:6(4Z,7Z,10Z,13Z,16Z,19Z)); PC(20:3(5Z,8Z,11Z)/24:0); PC(20:3(5Z,8Z,11Z)/24:1(15Z)); PC(20:3(5Z,8Z,11Z)/P-16:0); PC(20:3(5Z,8Z,11Z)/P-18:0); PC(20:3(5Z,8Z,11Z)/P-18:1(11Z)); PC(20:3(5Z,8Z,11Z)/P-18:1(9Z)); PC(20:3(8Z,11Z,14Z)/14:0); PC(20:3(8Z,11Z,14Z)/14:1(9Z)); PC(20:3(8Z,11Z,14Z)/15:0); PC(20:3(8Z,11Z,14Z)/16:0); PC(20:3(8Z,11Z,14Z)/16:1(9Z)); PC(20:3(8Z,11Z,14Z)/18:0); PC(20:3(8Z,11Z,14Z)/18:1(11Z)); PC(20:3(8Z,11Z,14Z)/18:1(9Z)); PC(20:3(8Z,11Z,14Z)/18:2(9Z,12Z)); PC(20:3(8Z,11Z,14Z)/18:3(6Z,9Z,12Z)); PC(20:3(8Z,11Z,14Z)/18:3(9Z,12Z,15Z)); PC(20:3(8Z,11Z,14Z)/18:4(6Z,9Z,12Z,15Z)); PC(20:3(8Z,11Z,14Z)/20:0); PC(20:3(8Z,11Z,14Z)/20:2(11Z,14Z)); PC(20:3(8Z,11Z,14Z)/20:3(5Z,8Z,11Z)); PC(20:3(8Z,11Z,14Z)/20:3(8Z,11Z,14Z)); PC(20:3(8Z,11Z,14Z)/20:4(5Z,8Z,11Z,14Z)); PC(20:3(8Z,11Z,14Z)/20:4(8Z,11Z,14Z,17Z)); PC(20:3(8Z,11Z,14Z)/20:5(5Z,8Z,11Z,14Z,17Z)); PC(20:3(8Z,11Z,14Z)/22:0); PC(20:3(8Z,11Z,14Z)/22:1(13Z)); PC(20:3(8Z,11Z,14Z)/22:2(13Z,16Z)); PC(20:3(8Z,11Z,14Z)/22:4(7Z,10Z,13Z,16Z)); PC(20:3(8Z,11Z,14Z)/22:5(4Z,7Z,10Z,13Z,16Z)); PC(20:3(8Z,11Z,14Z)/22:5(7Z,10Z,13Z,16Z,19Z)); PC(20:3(8Z,11Z,14Z)/22:6(4Z,7Z,10Z,13Z,16Z,19Z)); PC(20:3(8Z,11Z,14Z)/24:0); PC(20:3(8Z,11Z,14Z)/24:1(15Z)); PC(20:3(8Z,11Z,14Z)/P-16:0); PC(20:3(8Z,11Z,14Z)/P-18:0); PC(20:3(8Z,11Z,14Z)/P-18:1(11Z)); PC(20:3(8Z,11Z,14Z)/P-18:1(9Z)); PC(20:4(5Z,8Z,11Z,14Z)/14:0); PC(20:4(5Z,8Z,11Z,14Z)/14:1(9Z)); PC(20:4(5Z,8Z,11Z,14Z)/15:0); PC(20:4(5Z,8Z,11Z,14Z)/16:0); PC(20:4(5Z,8Z,11Z,14Z)/16:1(9Z)); PC(20:4(5Z,8Z,11Z,14Z)/18:0); PC(20:4(5Z,8Z,11Z,14Z)/18:1(11Z)); PC(20:4(5Z,8Z,11Z,14Z)/18:1(9Z)); PC(20:4(5Z,8Z,11Z,14Z)/18:2(9Z,12Z)); PC(20:4(5Z,8Z,11Z,14Z)/18:3(6Z,9Z,12Z)); PC(20:4(5Z,8Z,11Z,14Z)/18:3(9Z,12Z,15Z)); PC(20:4(5Z,8Z,11Z,14Z)/18:4(6Z,9Z,12Z,15Z)); PC(20:4(5Z,8Z,11Z,14Z)/20:0); PC(20:4(5Z,8Z,11Z,14Z)/20:1(11Z)); PC(20:4(5Z,8Z,11Z,14Z)/20:2(11Z,14Z)); PC(20:4(5Z,8Z,11Z,14Z)/20:3(5Z,8Z,11Z)); PC(20:4(5Z,8Z,11Z,14Z)/20:3(8Z,11Z,14Z)); PC(20:4(5Z,8Z,11Z,14Z)/20:4(5Z,8Z,11Z,14Z)); PC(20:4(5Z,8Z,11Z,14Z)/20:4(8Z,11Z,14Z,17Z)); PC(20:4(5Z,8Z,11Z,14Z)/20:5(5Z,8Z,11Z,14Z,17Z)); PC(20:4(5Z,8Z,11Z,14Z)/22:0); PC(20:4(5Z,8Z,11Z,14Z)/22:1(13Z)); PC(20:4(5Z,8Z,11Z,14Z)/22:2(13Z,16Z)); PC(20:4(5Z,8Z,11Z,14Z)/22:4(7Z,10Z,13Z,16Z)); PC(20:4(5Z,8Z,11Z,14Z)/22:5(4Z,7Z,10Z,13Z,16Z)); PC(20:4(5Z,8Z,11Z,14Z)/22:5(7Z,10Z,13Z,16Z,19Z)); PC(20:4(5Z,8Z,11Z,14Z)/22:6(4Z,7Z,10Z,13Z,16Z,19Z)); PC(20:4(5Z,8Z,11Z,14Z)/24:0); PC(20:4(5Z,8Z,11Z,14Z)/24:1(15Z)); PC(20:4(5Z,8Z,11Z,14Z)/P-16:0); PC(20:4(5Z,8Z,11Z,14Z)/P-18:0); PC(20:4(5Z,8Z,11Z,14Z)/P-18:1(11Z)); PC(20:4(5Z,8Z,11Z,14Z)/P-18:1(9Z)); PC(20:4(8Z,11Z,14Z,17Z)/14:0); PC(20:4(8Z,11Z,14Z,17Z)/14:1(9Z)); PC(20:4(8Z,11Z,14Z,17Z)/15:0); PC(20:4(8Z,11Z,14Z,17Z)/16:0); PC(20:4(8Z,11Z,14Z,17Z)/16:1(9Z)); PC(20:4(8Z,11Z,14Z,17Z)/18:0); PC(20:4(8Z,11Z,14Z,17Z)/18:1(11Z)); PC(20:4(8Z,11Z,14Z,17Z)/18:1(9Z)); PC(20:4(8Z,11Z,14Z,17Z)/18:2(9Z,12Z)); PC(20:4(8Z,11Z,14Z,17Z)/18:3(6Z,9Z,12Z)); PC(20:4(8Z,11Z,14Z,17Z)/18:3(9Z,12Z,15Z)); PC(20:4(8Z,11Z,14Z,17Z)/18:4(6Z,9Z,12Z,15Z)); PC(20:4(8Z,11Z,14Z,17Z)/20:0); PC(20:4(8Z,11Z,14Z,17Z)/20:1(11Z)); PC(20:4(8Z,11Z,14Z,17Z)/20:2(11Z,14Z)); PC(20:4(8Z,11Z,14Z,17Z)/20:3(5Z,8Z,11Z)); PC(20:4(8Z,11Z,14Z,17Z)/20:3(8Z,11Z,14Z)); PC(20:4(8Z,11Z,14Z,17Z)/20:4(5Z,8Z,11Z,14Z)); PC(20:4(8Z,11Z,14Z,17Z)/20:4(8Z,11Z,14Z,17Z)); PC(20:4(8Z,11Z,14Z,17Z)/20:5(5Z,8Z,11Z,14Z,17Z)); PC(20:4(8Z,11Z,14Z,17Z)/22:0); PC(20:4(8Z,11Z,14Z,17Z)/22:1(13Z)); PC(20:4(8Z,11Z,14Z,17Z)/22:2(13Z,16Z)); PC(20:4(8Z,11Z,14Z,17Z)/22:4(7Z,10Z,13Z,16Z)); PC(20:4(8Z,11Z,14Z,17Z)/22:5(4Z,7Z,10Z,13Z,16Z)); PC(20:4(8Z,11Z,14Z,17Z)/22:5(7Z,10Z,13Z,16Z,19Z)); PC(20:4(8Z,11Z,14Z,17Z)/22:6(4Z,7Z,10Z,13Z,16Z,19Z)); PC(20:4(8Z,11Z,14Z,17Z)/24:0); PC(20:4(8Z,11Z,14Z,17Z)/24:1(15Z)); PC(20:4(8Z,11Z,14Z,17Z)/P-16:0); PC(20:4(8Z,11Z,14Z,17Z)/P-18:0); PC(20:4(8Z,11Z,14Z,17Z)/P-18:1(11Z)); PC(20:4(8Z,11Z,14Z,17Z)/P-18:1(9Z)); PC(20:5(5Z,8Z,11Z,14Z,17Z)/14:0); PC(20:5(5Z,8Z,11Z,14Z,17Z)/14:1(9Z)); PC(20:5(5Z,8Z,11Z,14Z,17Z)/15:0); PC(20:5(5Z,8Z,11Z,14Z,17Z)/16:0); PC(20:5(5Z,8Z,11Z,14Z,17Z)/16:1(9Z)); PC(20:5(5Z,8Z,11Z,14Z,17Z)/18:0); PC(20:5(5Z,8Z,11Z,14Z,17Z)/18:1(11Z)); PC(20:5(5Z,8Z,11Z,14Z,17Z)/18:1(9Z)); PC(20:5(5Z,8Z,11Z,14Z,17Z)/18:2(9Z,12Z)); PC(20:5(5Z,8Z,11Z,14Z,17Z)/18:3(6Z,9Z,12Z)); PC(20:5(5Z,8Z,11Z,14Z,17Z)/18:3(9Z,12Z,15Z)); PC(20:5(5Z,8Z,11Z,14Z,17Z)/18:4(6Z,9Z,12Z,15Z)); PC(20:5(5Z,8Z,11Z,14Z,17Z)/20:0); PC(20:5(5Z,8Z,11Z,14Z,17Z)/20:1(11Z)); PC(20:5(5Z,8Z,11Z,14Z,17Z)/20:2(11Z,14Z)); PC(20:5(5Z,8Z,11Z,14Z,17Z)/20:3(5Z,8Z,11Z)); PC(20:5(5Z,8Z,11Z,14Z,17Z)/20:3(8Z,11Z,14Z)); PC(20:5(5Z,8Z,11Z,14Z,17Z)/20:4(5Z,8Z,11Z,14Z)); PC(20:5(5Z,8Z,11Z,14Z,17Z)/20:4(8Z,11Z,14Z,17Z)); PC(20:5(5Z,8Z,11Z,14Z,17Z)/20:5(5Z,8Z,11Z,14Z,17Z)); PC(20:5(5Z,8Z,11Z,14Z,17Z)/22:0); PC(20:5(5Z,8Z,11Z,14Z,17Z)/22:1(13Z)); PC(20:5(5Z,8Z,11Z,14Z,17Z)/22:2(13Z,16Z)); PC(20:5(5Z,8Z,11Z,14Z,17Z)/22:4(7Z,10Z,13Z,16Z)); PC(20:5(5Z,8Z,11Z,14Z,17Z)/22:5(4Z,7Z,10Z,13Z,16Z)); PC(20:5(5Z,8Z,11Z,14Z,17Z)/22:5(7Z,10Z,13Z,16Z,19Z)); PC(20:5(5Z,8Z,11Z,14Z,17Z)/22:6(4Z,7Z,10Z,13Z,16Z,19Z)); PC(20:5(5Z,8Z,11Z,14Z,17Z)/24:0); PC(20:5(5Z,8Z,11Z,14Z,17Z)/24:1(15Z)); PC(20:5(5Z,8Z,11Z,14Z,17Z)/P-16:0); PC(20:5(5Z,8Z,11Z,14Z,17Z)/P-18:0); PC(20:5(5Z,8Z,11Z,14Z,17Z)/P-18:1(11Z)); PC(20:5(5Z,8Z,11Z,14Z,17Z)/P-18:1(9Z)); PC(22:0/14:0); PC(22:0/14:1(9Z)); PC(22:0/15:0); PC(22:0/16:0); PC(22:0/16:1(9Z)); PC(22:0/18:0); PC(22:0/18:1(11Z)); PC(22:0/18:1(9Z)); PC(22:0/18:2(9Z,12Z)); PC(22:0/18:3(6Z,9Z,12Z)); PC(22:0/18:3(9Z,12Z,15Z)); PC(22:0/18:4(6Z,9Z,12Z,15Z)); PC(22:0/20:0); PC(22:0/20:1(11Z)); PC(22:0/20:2(11Z,14Z)); PC(22:0/20:3(5Z,8Z,11Z)); PC(22:0/20:3(8Z,11Z,14Z)); PC(22:0/20:4(5Z,8Z,11Z,14Z)); PC(22:0/20:4(8Z,11Z,14Z,17Z)); PC(22:0/20:5(5Z,8Z,11Z,14Z,17Z)); PC(22:0/22:0); PC(22:0/22:1(13Z)); PC(22:0/22:2(13Z,16Z)); PC(22:0/22:4(7Z,10Z,13Z,16Z)); PC(22:0/22:5(4Z,7Z,10Z,13Z,16Z)); PC(22:0/22:5(7Z,10Z,13Z,16Z,19Z)); PC(22:0/22:6(4Z,7Z,10Z,13Z,16Z,19Z)); PC(22:0/24:0); PC(22:0/24:1(15Z)); PC(22:0/P-16:0); PC(22:0/P-18:0); PC(22:0/P-18:1(11Z)); PC(22:0/P-18:1(9Z)); PC(22:1(13Z)/14:0); PC(22:1(13Z)/14:1(9Z)); PC(22:1(13Z)/15:0); PC(22:1(13Z)/16:0); PC(22:1(13Z)/16:1(9Z)); PC(22:1(13Z)/18:0); PC(22:1(13Z)/18:1(9Z)); PC(22:1(13Z)/18:2(9Z,12Z)); PC(22:1(13Z)/18:3(6Z,9Z,12Z)); PC(22:1(13Z)/18:3(9Z,12Z,15Z)); PC(22:1(13Z)/18:4(6Z,9Z,12Z,15Z)); PC(22:1(13Z)/20:0); PC(22:1(13Z)/20:1(11Z)); PC(22:1(13Z)/20:2(11Z,14Z)); PC(22:1(13Z)/20:3(5Z,8Z,11Z)); PC(22:1(13Z)/20:3(8Z,11Z,14Z)); PC(22:1(13Z)/20:4(5Z,8Z,11Z,14Z)); PC(22:1(13Z)/20:4(8Z,11Z,14Z,17Z)); PC(22:1(13Z)/20:5(5Z,8Z,11Z,14Z,17Z)); PC(22:1(13Z)/22:0); PC(22:1(13Z)/22:1(13Z)); PC(22:1(13Z)/22:2(13Z,16Z)); PC(22:1(13Z)/22:4(7Z,10Z,13Z,16Z)); PC(22:1(13Z)/22:5(4Z,7Z,10Z,13Z,16Z)); PC(22:1(13Z)/22:5(7Z,10Z,13Z,16Z,19Z)); PC(22:1(13Z)/22:6(4Z,7Z,10Z,13Z,16Z,19Z)); PC(22:1(13Z)/24:0)

Protein: ADP-ribosylation factor GTPase-activating protein 1 (gene ARFGAP1, UniProt Q8N6T3, HMDBP08305, locus 20q13.33); also called ADP-ribosylation factor 1 GTPase-activating protein, ARF GAP 1, ARF1 GAP, ARF1-directed GTPase-activating protein (part 1 of 10)